# Biosynthesis of secondary metabolites - Obesumbacterium proteus (part 1 of 3)
KEGG pathway opo01110
Organism: Obesumbacterium proteus (Prokaryotes > Bacteria > Enterobacteria > Obesumbacterium)
Projected from a reference pathway through KEGG orthologs, so not all of it need apply to this organism.
Class: Pathway map

Heme biosynthesis, plants and bacteria, glutamate => heme (module M00121, complete in this genome):
(1) L-Glutamate <=> L-Glutamyl-tRNA(Glu). tRNA(Glu) + L-Glutamate + ATP <=> L-Glutamyl-tRNA(Glu) + Diphosphate + AMP (R05578, EC 6.1.1.17). Catalysed by glutamyl-tRNA synthetase: gltX (DSM2777_12585).
(2) L-Glutamyl-tRNA(Glu) <=> (S)-4-Amino-5-oxopentanoate. L-Glutamyl-tRNA(Glu) + NADPH + H+ <=> (S)-4-Amino-5-oxopentanoate + tRNA(Glu) + NADP+ (R04109, EC 1.2.1.70). Catalysed by glutamyl-tRNA reductase: hemA (DSM2777_09605).
(3) (S)-4-Amino-5-oxopentanoate <=> 5-Aminolevulinate. 5-Aminolevulinate <=> (S)-4-Amino-5-oxopentanoate (R02272, EC 5.4.3.8). Catalysed by glutamate-1-semialdehyde 2,1-aminomutase: DSM2777_20940.
(4) 5-Aminolevulinate <=> Porphobilinogen. 2 5-Aminolevulinate <=> Porphobilinogen + 2 H2O (R00036, EC 4.2.1.24). Catalysed by porphobilinogen synthase: DSM2777_01900.
(5) Porphobilinogen <=> Hydroxymethylbilane. 4 Porphobilinogen + H2O <=> Hydroxymethylbilane + 4 Ammonia (R00084, EC 2.5.1.61). Catalysed by hydroxymethylbilane synthase: hemC (DSM2777_02205).
(6) Hydroxymethylbilane <=> Uroporphyrinogen III. Hydroxymethylbilane <=> Uroporphyrinogen III + H2O (R03165, EC 4.2.1.75). Catalysed by uroporphyrinogen-III synthase: hemD (DSM2777_02210).
(7) Uroporphyrinogen III <=> Coproporphyrinogen III. Uroporphyrinogen III <=> Coproporphyrinogen III + 4 CO2 (R03197, EC 4.1.1.37). Catalysed by uroporphyrinogen decarboxylase: hemE (DSM2777_01695).
(8) Coproporphyrinogen III <=> Protoporphyrinogen IX. Coproporphyrinogen III + Oxygen <=> Protoporphyrinogen IX + 2 CO2 + 2 H2O (R03220, EC 1.3.3.3). Catalysed by coproporphyrinogen III oxidase: DSM2777_12420. Alternatively: Coproporphyrinogen III + 2 S-Adenosyl-L-methionine <=> Protoporphyrinogen IX + 2 CO2 + 2 L-Methionine + 2 5'-Deoxyadenosine (R06895, EC 1.3.98.3). Catalysed by oxygen-independent coproporphyrinogen III oxidase: DSM2777_03595.
(9) Protoporphyrinogen IX <=> Protoporphyrin. Protoporphyrinogen IX + 3 Quinone <=> Protoporphyrin + 3 Hydroquinone (R09489, EC 1.3.5.3). Catalysed by menaquinone-dependent protoporphyrinogen oxidase: DSM2777_01850.
(10) Protoporphyrin <=> Heme. Protoporphyrin + Fe2+ <=> Heme + 2 H+ (R00310, EC 4.98.1.1). Catalysed by protoporphyrin/coproporphyrin ferrochelatase: DSM2777_11940.

Valine/isoleucine biosynthesis, pyruvate => valine / 2-oxobutanoate => isoleucine (module M00019, complete in this genome):
(1) Pyruvate <=> (S)-2-Acetolactate. (S)-2-Acetolactate + CO2 <=> 2 Pyruvate (R00226, EC 2.2.1.6). Catalysed by acetolactate synthase I/II/III large subunit: DSM2777_02400, DSM2777_07155, DSM2777_21765; acetolactate synthase I/III small subunit: ilvH (DSM2777_07160); acetolactate synthase II small subunit: ilvM (DSM2777_02395).
(2) (S)-2-Acetolactate <=> 3-Hydroxy-3-methyl-2-oxobutanoic acid (R05071, EC 1.1.1.86). Catalysed by ketol-acid reductoisomerase: DSM2777_02370.
(3) 3-Hydroxy-3-methyl-2-oxobutanoic acid <=> (R)-2,3-Dihydroxy-3-methylbutanoate. (R)-2,3-Dihydroxy-3-methylbutanoate + NADP+ <=> 3-Hydroxy-3-methyl-2-oxobutanoic acid + NADPH + H+ (R04440, EC 1.1.1.86). Catalysed by ketol-acid reductoisomerase: DSM2777_02370.
* Alternative to steps 2-3: (S)-2-Acetolactate => (R)-2,3-Dihydroxy-3-methylbutanoate. (R)-2,3-Dihydroxy-3-methylbutanoate + NADP+ <=> (S)-2-Acetolactate + NADPH + H+ (R04439, EC 1.1.1.86). Catalysed by ketol-acid reductoisomerase: DSM2777_02370.
(4) (R)-2,3-Dihydroxy-3-methylbutanoate <=> 3-Methyl-2-oxobutanoic acid. (R)-2,3-Dihydroxy-3-methylbutanoate <=> 3-Methyl-2-oxobutanoic acid + H2O (R04441, EC 4.2.1.9). Catalysed by dihydroxy-acid dehydratase: DSM2777_02385, DSM2777_05590.
(5) 3-Methyl-2-oxobutanoic acid <=> L-Valine. L-Valine + 2-Oxoglutarate <=> 3-Methyl-2-oxobutanoic acid + L-Glutamate (R01214, EC 2.6.1.42). Catalysed by branched-chain amino acid aminotransferase: DSM2777_02390.
(6) New starting compound: 2-Oxobutanoate <=> (S)-2-Aceto-2-hydroxybutanoate. Pyruvate + 2-Oxobutanoate <=> (S)-2-Aceto-2-hydroxybutanoate + CO2 (R08648, EC 2.2.1.6). Catalysed by acetolactate synthase I/II/III large subunit: DSM2777_02400, DSM2777_07155, DSM2777_21765; acetolactate synthase I/III small subunit: ilvH; acetolactate synthase II small subunit: ilvM.
(7) (S)-2-Aceto-2-hydroxybutanoate <=> (R)-3-Hydroxy-3-methyl-2-oxopentanoate (R05069, EC 1.1.1.86). Catalysed by ketol-acid reductoisomerase: DSM2777_02370.
(8) (R)-3-Hydroxy-3-methyl-2-oxopentanoate <=> (R)-2,3-Dihydroxy-3-methylpentanoate. (R)-2,3-Dihydroxy-3-methylpentanoate + NADP+ <=> (R)-3-Hydroxy-3-methyl-2-oxopentanoate + NADPH + H+ (R05068, EC 1.1.1.86). Catalysed by ketol-acid reductoisomerase: DSM2777_02370.
(9) (R)-2,3-Dihydroxy-3-methylpentanoate <=> (S)-3-Methyl-2-oxopentanoic acid. (R)-2,3-Dihydroxy-3-methylpentanoate <=> (S)-3-Methyl-2-oxopentanoic acid + H2O (R05070, EC 4.2.1.9). Catalysed by dihydroxy-acid dehydratase: DSM2777_02385, DSM2777_05590.
(10) (S)-3-Methyl-2-oxopentanoic acid <=> L-Isoleucine. L-Isoleucine + 2-Oxoglutarate <=> (S)-3-Methyl-2-oxopentanoic acid + L-Glutamate (R02199, EC 2.6.1.42). Catalysed by branched-chain amino acid aminotransferase: DSM2777_02390.

Histidine biosynthesis, PRPP => histidine (module M00026, complete in this genome):
(1) 5-Phospho-alpha-D-ribose 1-diphosphate <=> 1-(5-Phospho-D-ribosyl)-ATP. 1-(5-Phospho-D-ribosyl)-ATP + Diphosphate <=> ATP + 5-Phospho-alpha-D-ribose 1-diphosphate (R01071, EC 2.4.2.17). Catalysed by ATP phosphoribosyltransferase: hisG (DSM2777_13080).
(2) 1-(5-Phospho-D-ribosyl)-ATP <=> Phosphoribosyl-AMP. 1-(5-Phospho-D-ribosyl)-ATP + H2O <=> Phosphoribosyl-AMP + Diphosphate (R04035, EC 3.6.1.31). Catalysed by phosphoribosyl-AMP cyclohydrolase / phosphoribosyl-ATP pyrophosphohydrolase: DSM2777_13045.
(3) Phosphoribosyl-AMP <=> 5-(5-Phospho-D-ribosylaminoformimino)-1-(5-phosphoribosyl)-imidazole-4-carboxamide. Phosphoribosyl-AMP + H2O <=> 5-(5-Phospho-D-ribosylaminoformimino)-1-(5-phosphoribosyl)-imidazole-4-carboxamide (R04037, EC 3.5.4.19). Catalysed by phosphoribosyl-AMP cyclohydrolase / phosphoribosyl-ATP pyrophosphohydrolase: DSM2777_13045.
(4) 5-(5-Phospho-D-ribosylaminoformimino)-1-(5-phosphoribosyl)-imidazole-4-carboxamide <=> N-(5'-Phospho-D-1'-ribulosylformimino)-5-amino-1-(5''-phospho-D-ribosyl)-4-imidazolecarboxamide (R04640, EC 5.3.1.16). Catalysed by phosphoribosylformimino-5-aminoimidazole carboxamide ribotide isomerase: DSM2777_13055.
(5) N-(5'-Phospho-D-1'-ribulosylformimino)-5-amino-1-(5''-phospho-D-ribosyl)-4-imidazolecarboxamide <=> D-erythro-1-(Imidazol-4-yl)glycerol 3-phosphate. N-(5'-Phospho-D-1'-ribulosylformimino)-5-amino-1-(5''-phospho-D-ribosyl)-4-imidazolecarboxamide + L-Glutamine <=> D-erythro-1-(Imidazol-4-yl)glycerol 3-phosphate + 1-(5'-Phosphoribosyl)-5-amino-4-imidazolecarboxamide + L-Glutamate (R04558, EC 4.3.2.10). Catalysed by imidazole glycerol-phosphate synthase subunit HisF: DSM2777_13050; imidazole glycerol-phosphate synthase subunit HisH: hisH (DSM2777_13060).
(6) D-erythro-1-(Imidazol-4-yl)glycerol 3-phosphate <=> 3-(Imidazol-4-yl)-2-oxopropyl phosphate. D-erythro-1-(Imidazol-4-yl)glycerol 3-phosphate <=> 3-(Imidazol-4-yl)-2-oxopropyl phosphate + H2O (R03457, EC 4.2.1.19). Catalysed by imidazoleglycerol-phosphate dehydratase / histidinol-phosphatase: DSM2777_13065.
(7) 3-(Imidazol-4-yl)-2-oxopropyl phosphate <=> L-Histidinol phosphate. L-Histidinol phosphate + 2-Oxoglutarate <=> 3-(Imidazol-4-yl)-2-oxopropyl phosphate + L-Glutamate (R03243, EC 2.6.1.9). Catalysed by histidinol-phosphate aminotransferase: DSM2777_13070, DSM2777_22590.
(8) L-Histidinol phosphate <=> L-Histidinol. L-Histidinol phosphate + H2O <=> L-Histidinol + Orthophosphate (R03013, EC 3.1.3.15). Catalysed by imidazoleglycerol-phosphate dehydratase / histidinol-phosphatase: DSM2777_13065.
(9) L-Histidinol <=> L-Histidinal. L-Histidinol + NAD+ <=> L-Histidinal + NADH + H+ (R03012, EC 1.1.1.23). Catalysed by histidinol dehydrogenase: hisD (DSM2777_13075).
(10) L-Histidinal <=> L-Histidine. L-Histidinal + H2O + NAD+ <=> L-Histidine + NADH + H+ (R01163, EC 1.1.1.23). Catalysed by histidinol dehydrogenase: hisD.

Menaquinone biosynthesis, chorismate (+ polyprenyl-PP) => menaquinol (module M00116, complete in this genome):
(1) Chorismate <=> Isochorismate (R01717, EC 5.4.4.2). Catalysed by menaquinone-specific isochorismate synthase: DSM2777_17895.
(2) Isochorismate <=> 2-Succinyl-5-enolpyruvyl-6-hydroxy-3-cyclohexene-1-carboxylate. Isochorismate + 2-Oxoglutarate <=> 2-Succinyl-5-enolpyruvyl-6-hydroxy-3-cyclohexene-1-carboxylate + CO2 (R08165, EC 2.2.1.9). Catalysed by 2-succinyl-5-enolpyruvyl-6-hydroxy-3-cyclohexene-1-carboxylate synthase: DSM2777_17890.
(3) 2-Succinyl-5-enolpyruvyl-6-hydroxy-3-cyclohexene-1-carboxylate <=> (1R,6R)-6-Hydroxy-2-succinylcyclohexa-2,4-diene-1-carboxylate. 2-Succinyl-5-enolpyruvyl-6-hydroxy-3-cyclohexene-1-carboxylate <=> (1R,6R)-6-Hydroxy-2-succinylcyclohexa-2,4-diene-1-carboxylate + Pyruvate (R08166, EC 4.2.99.20). Catalysed by 2-succinyl-6-hydroxy-2,4-cyclohexadiene-1-carboxylate synthase: DSM2777_17885.
(4) (1R,6R)-6-Hydroxy-2-succinylcyclohexa-2,4-diene-1-carboxylate <=> 2-Succinylbenzoate. 2-Succinylbenzoate + H2O <=> (1R,6R)-6-Hydroxy-2-succinylcyclohexa-2,4-diene-1-carboxylate (R04031, EC 4.2.1.113). Catalysed by o-succinylbenzoate synthase: DSM2777_17875.
(5) 2-Succinylbenzoate <=> 2-Succinylbenzoyl-CoA. ATP + 2-Succinylbenzoate + CoA <=> AMP + Diphosphate + 2-Succinylbenzoyl-CoA (R04030, EC 6.2.1.26). Catalysed by o-succinylbenzoate---CoA ligase: DSM2777_17870.
(6) 2-Succinylbenzoyl-CoA <=> 1,4-Dihydroxy-2-naphthoyl-CoA. 2-Succinylbenzoyl-CoA <=> 1,4-Dihydroxy-2-naphthoyl-CoA + H2O (R07263, EC 4.1.3.36). Catalysed by naphthoate synthase: DSM2777_17880.
(7) 1,4-Dihydroxy-2-naphthoyl-CoA <=> 1,4-Dihydroxy-2-naphthoate. 1,4-Dihydroxy-2-naphthoyl-CoA + H2O <=> 1,4-Dihydroxy-2-naphthoate + CoA (R07262, EC 3.1.2.28). Catalysed by 1,4-dihydroxy-2-naphthoyl-CoA hydrolase: DSM2777_16675.
(8) 1,4-Dihydroxy-2-naphthoate + all-trans-Polyprenyl diphosphate <=> Demethylmenaquinol. all-trans-Polyprenyl diphosphate + 1,4-Dihydroxy-2-naphthoate <=> Demethylmenaquinol + Diphosphate + CO2 (R10757, EC 2.5.1.74). Catalysed by 1,4-dihydroxy-2-naphthoate polyprenyltransferase: DSM2777_03375.
(9) Demethylmenaquinol <=> Menaquinol. Demethylmenaquinol + S-Adenosyl-L-methionine <=> Menaquinol + S-Adenosyl-L-homocysteine (R09736, EC 2.1.1.163). Catalysed by demethylmenaquinone methyltransferase / 2-methoxy-6-polyprenyl-1,4-benzoquinol methylase: ubiE (DSM2777_01935).

Ubiquinone biosynthesis, prokaryotes, chorismate (+ polyprenyl-PP) => ubiquinol (module M00117, complete in this genome):
(1) Chorismate <=> 4-Hydroxybenzoate. 4-Hydroxybenzoate + Pyruvate <=> Chorismate (R01302, EC 4.1.3.40). Catalysed by chorismate lyase: DSM2777_01480.
(2) 4-Hydroxybenzoate + all-trans-Polyprenyl diphosphate <=> 4-Hydroxy-3-polyprenylbenzoate. all-trans-Polyprenyl diphosphate + 4-Hydroxybenzoate <=> 4-Hydroxy-3-polyprenylbenzoate + Diphosphate (R05000, EC 2.5.1.39). Catalysed by 4-hydroxybenzoate polyprenyltransferase: ubiA (DSM2777_01475).
(3) 4-Hydroxy-3-polyprenylbenzoate <=> 2-Polyprenylphenol. 2-Polyprenylphenol + CO2 <=> 4-Hydroxy-3-polyprenylbenzoate (R04985, EC 4.1.1.98). Catalysed by 4-hydroxy-3-polyprenylbenzoate decarboxylase: DSM2777_01885; flavin prenyltransferase: DSM2777_18225.
(4) 2-Polyprenylphenol <=> 2-Polyprenyl-6-hydroxyphenol. 2-Polyprenylphenol + NADPH + H+ + Oxygen <=> 2-Polyprenyl-6-hydroxyphenol + NADP+ + H2O (R08768, EC 1.14.13.240). Catalysed by 2-polyprenylphenol 6-hydroxylase: DSM2777_21795.
(5) 2-Polyprenyl-6-hydroxyphenol <=> 2-Polyprenyl-6-methoxyphenol. 2-Polyprenyl-6-hydroxyphenol + S-Adenosyl-L-methionine <=> 2-Polyprenyl-6-methoxyphenol + S-Adenosyl-L-homocysteine (R08769, EC 2.1.1.222). Catalysed by 2-polyprenyl-6-hydroxyphenyl methylase / 3-demethylubiquinone-9 3-methyltransferase: DSM2777_17760.
(6) 2-Polyprenyl-6-methoxyphenol <=> 2-Methoxy-6-all-trans-polyprenyl-1,4-benzoquinol. 2-Polyprenyl-6-methoxyphenol + Oxygen <=> 2-Methoxy-6-all-trans-polyprenyl-1,4-benzoquinol + H2O (R12658, EC 1.14.13.-). Catalysed by 2-octaprenyl-6-methoxyphenol hydroxylase: DSM2777_21800.
(7) 2-Methoxy-6-all-trans-polyprenyl-1,4-benzoquinol <=> 5-Methoxy-2-methyl-3-(all-trans-polyprenyl)benzene-1,4-diol. S-Adenosyl-L-methionine + 2-Methoxy-6-all-trans-polyprenyl-1,4-benzoquinol <=> S-Adenosyl-L-homocysteine + 5-Methoxy-2-methyl-3-(all-trans-polyprenyl)benzene-1,4-diol (R09737, EC 2.1.1.201). Catalysed by demethylmenaquinone methyltransferase / 2-methoxy-6-polyprenyl-1,4-benzoquinol methylase: ubiE.
(8) 5-Methoxy-2-methyl-3-(all-trans-polyprenyl)benzene-1,4-diol <=> 3-Demethylubiquinol. 5-Methoxy-2-methyl-3-(all-trans-polyprenyl)benzene-1,4-diol + Reduced acceptor + Oxygen <=> 3-Demethylubiquinol + Acceptor + H2O (R12067, EC 1.14.99.60). Catalysed by 3-demethoxyubiquinol 3-hydroxylase: ubiF (DSM2777_11730).
(9) 3-Demethylubiquinol <=> Ubiquinol. S-Adenosyl-L-methionine + 3-Demethylubiquinol <=> S-Adenosyl-L-homocysteine + Ubiquinol (R12657, EC 2.1.1.64). Catalysed by 2-polyprenyl-6-hydroxyphenyl methylase / 3-demethylubiquinone-9 3-methyltransferase: DSM2777_17760.

C5 isoprenoid biosynthesis, non-mevalonate pathway (module M00096, complete in this genome):
(1) D-Glyceraldehyde 3-phosphate + Pyruvate <=> 1-Deoxy-D-xylulose 5-phosphate. Pyruvate + D-Glyceraldehyde 3-phosphate <=> 1-Deoxy-D-xylulose 5-phosphate + CO2 (R05636, EC 2.2.1.7). Catalysed by 1-deoxy-D-xylulose-5-phosphate synthase: DSM2777_19710.
(2) 1-Deoxy-D-xylulose 5-phosphate <=> 2-C-Methyl-D-erythritol 4-phosphate. 2-C-Methyl-D-erythritol 4-phosphate + NADP+ <=> 1-Deoxy-D-xylulose 5-phosphate + NADPH + H+ (R05688, EC 1.1.1.267). Catalysed by 1-deoxy-D-xylulose-5-phosphate reductoisomerase: DSM2777_07795.
(3) 2-C-Methyl-D-erythritol 4-phosphate <=> 4-(Cytidine 5'-diphospho)-2-C-methyl-D-erythritol. 2-C-Methyl-D-erythritol 4-phosphate + CTP <=> 4-(Cytidine 5'-diphospho)-2-C-methyl-D-erythritol + Diphosphate (R05633, EC 2.7.7.60). Catalysed by 2-C-methyl-D-erythritol 4-phosphate cytidylyltransferase: DSM2777_21505.
(4) 4-(Cytidine 5'-diphospho)-2-C-methyl-D-erythritol <=> 2-Phospho-4-(cytidine 5'-diphospho)-2-C-methyl-D-erythritol. 4-(Cytidine 5'-diphospho)-2-C-methyl-D-erythritol + ATP <=> 2-Phospho-4-(cytidine 5'-diphospho)-2-C-methyl-D-erythritol + ADP (R05634, EC 2.7.1.148). Catalysed by 4-diphosphocytidyl-2-C-methyl-D-erythritol kinase: DSM2777_09595.
(5) 2-Phospho-4-(cytidine 5'-diphospho)-2-C-methyl-D-erythritol <=> 2-C-Methyl-D-erythritol 2,4-cyclodiphosphate. 2-Phospho-4-(cytidine 5'-diphospho)-2-C-methyl-D-erythritol <=> 2-C-Methyl-D-erythritol 2,4-cyclodiphosphate + CMP (R05637, EC 4.6.1.12). Catalysed by 2-C-methyl-D-erythritol 2,4-cyclodiphosphate synthase: ispF (DSM2777_21500).
(6) 2-C-Methyl-D-erythritol 2,4-cyclodiphosphate <=> 1-Hydroxy-2-methyl-2-butenyl 4-diphosphate. 2-C-Methyl-D-erythritol 2,4-cyclodiphosphate + 2 Reduced ferredoxin <=> 1-Hydroxy-2-methyl-2-butenyl 4-diphosphate + H2O + 2 Oxidized ferredoxin (R08689, EC 1.17.7.1). Catalysed by (E)-4-hydroxy-3-methylbut-2-enyl-diphosphate synthase: DSM2777_21015. Alternatively: 1-Hydroxy-2-methyl-2-butenyl 4-diphosphate + H2O + Oxidized flavodoxin <=> 2-C-Methyl-D-erythritol 2,4-cyclodiphosphate + Reduced flavodoxin (R10859, EC 1.17.7.3). Catalysed by (E)-4-hydroxy-3-methylbut-2-enyl-diphosphate synthase: DSM2777_21015.
(7) 1-Hydroxy-2-methyl-2-butenyl 4-diphosphate <=> Isopentenyl diphosphate. 1-Hydroxy-2-methyl-2-butenyl 4-diphosphate + 2 Reduced ferredoxin + 2 H+ <=> Isopentenyl diphosphate + 2 Oxidized ferredoxin + H2O (R05884, EC 1.17.7.4). Catalysed by 4-hydroxy-3-methylbut-2-en-1-yl diphosphate reductase: ispH (DSM2777_06950).
(8) Isopentenyl diphosphate <=> Dimethylallyl diphosphate (R01123, EC 5.3.3.2). Catalysed by isopentenyl-diphosphate Delta-isomerase: DSM2777_04135.

Siroheme biosynthesis, glutamyl-tRNA => siroheme (module M00846, complete in this genome):
(1) L-Glutamyl-tRNA(Glu) <=> (S)-4-Amino-5-oxopentanoate. Reaction R04109 (hemA), as in step 2 of module M00121.
(2) (S)-4-Amino-5-oxopentanoate <=> 5-Aminolevulinate. Reaction R02272 (DSM2777_20940), as in step 3 of module M00121.
(3) 5-Aminolevulinate <=> Porphobilinogen. Reaction R00036 (DSM2777_01900), as in step 4 of module M00121.
(4) Porphobilinogen <=> Hydroxymethylbilane. Reaction R00084 (hemC), as in step 5 of module M00121.
(5) Hydroxymethylbilane <=> Uroporphyrinogen III. Reaction R03165 (hemD), as in step 6 of module M00121.
(6) Uroporphyrinogen III <=> Precorrin 2. 2 S-Adenosyl-L-methionine + Uroporphyrinogen III <=> 2 S-Adenosyl-L-homocysteine + Precorrin 2 (R03194, EC 2.1.1.107). Catalysed by uroporphyrin-III C-methyltransferase / precorrin-2 dehydrogenase / sirohydrochlorin ferrochelatase: cysG (DSM2777_04910); uroporphyrin-III C-methyltransferase: DSM2777_13885; uroporphyrin-III C-methyltransferase: DSM2777_02215.
(7) Precorrin 2 <=> Sirohydrochlorin. Precorrin 2 + NAD+ <=> Sirohydrochlorin + NADH + H+ (R03947, EC 1.3.1.76). Catalysed by uroporphyrin-III C-methyltransferase / precorrin-2 dehydrogenase / sirohydrochlorin ferrochelatase: cysG.
(8) Sirohydrochlorin <=> Siroheme. Siroheme + 2 H+ <=> Fe2+ + Sirohydrochlorin (R02864, EC 4.99.1.4). Catalysed by uroporphyrin-III C-methyltransferase / precorrin-2 dehydrogenase / sirohydrochlorin ferrochelatase: cysG.

Ubiquinone biosynthesis, O2-independent, prokaryotes, chorismate (+ polyprenyl-PP) => ubiquinol (module M00989, complete in this genome):
(1) Chorismate <=> 4-Hydroxybenzoate. Reaction R01302 (DSM2777_01480), as in step 1 of module M00117.
(2) 4-Hydroxybenzoate + all-trans-Polyprenyl diphosphate <=> 4-Hydroxy-3-polyprenylbenzoate. Reaction R05000 (ubiA), as in step 2 of module M00117.
(3) 4-Hydroxy-3-polyprenylbenzoate <=> 2-Polyprenylphenol. Reaction R04985 (DSM2777_01885, DSM2777_18225), as in step 3 of module M00117.
(4) 2-Polyprenylphenol <=> 2-Polyprenyl-6-hydroxyphenol. 2-Polyprenylphenol + Prephenate + Acceptor <=> 2-Polyprenyl-6-hydroxyphenol + Phenylpyruvate + CO2 + Reduced acceptor (R13439, EC 1.97.1.15). Catalysed by 2-(all-trans-polyprenyl)phenol 6-hydroxylase (prephenate) UbiU: DSM2777_22780; 2-(all-trans-polyprenyl)phenol 6-hydroxylase (prephenate) UbiV: DSM2777_22785.
(5) 2-Polyprenyl-6-hydroxyphenol <=> 2-Polyprenyl-6-methoxyphenol. Reaction R08769 (DSM2777_17760), as in step 5 of module M00117.
(6) 2-Polyprenyl-6-methoxyphenol <=> 2-Methoxy-6-all-trans-polyprenyl-1,4-benzoquinol. 2-Polyprenyl-6-methoxyphenol + Prephenate + Acceptor <=> 2-Methoxy-6-all-trans-polyprenyl-1,4-benzoquinol + Phenylpyruvate + CO2 + Reduced acceptor (R13440, EC 1.97.1.15). Catalysed by 2-(all-trans-polyprenyl)phenol 6-hydroxylase (prephenate) UbiU: DSM2777_22780; 2-(all-trans-polyprenyl)phenol 6-hydroxylase (prephenate) UbiV: DSM2777_22785.
(7) 2-Methoxy-6-all-trans-polyprenyl-1,4-benzoquinol <=> 5-Methoxy-2-methyl-3-(all-trans-polyprenyl)benzene-1,4-diol. Reaction R09737 (ubiE), as in step 7 of module M00117.
(8) 5-Methoxy-2-methyl-3-(all-trans-polyprenyl)benzene-1,4-diol <=> 3-Demethylubiquinol. 5-Methoxy-2-methyl-3-(all-trans-polyprenyl)benzene-1,4-diol + Prephenate + Acceptor <=> 3-Demethylubiquinol + Phenylpyruvate + CO2 + Reduced acceptor (R13441, EC 1.97.1.15). Catalysed by 2-(all-trans-polyprenyl)phenol 6-hydroxylase (prephenate) UbiU: DSM2777_22780; 2-(all-trans-polyprenyl)phenol 6-hydroxylase (prephenate) UbiV: DSM2777_22785.
(9) 3-Demethylubiquinol <=> Ubiquinol. Reaction R12657 (DSM2777_17760), as in step 9 of module M00117.

Shikimate pathway, phosphoenolpyruvate + erythrose-4P => chorismate (module M00022, complete in this genome):
(1) Phosphoenolpyruvate + D-Erythrose 4-phosphate <=> 2-Dehydro-3-deoxy-D-arabino-heptonate 7-phosphate. Phosphoenolpyruvate + D-Erythrose 4-phosphate + H2O <=> 2-Dehydro-3-deoxy-D-arabino-heptonate 7-phosphate + Orthophosphate (R01826, EC 2.5.1.54). Catalysed by 3-deoxy-7-phosphoheptulonate synthase: DSM2777_12265, DSM2777_16760, DSM2777_21295.
(2) 2-Dehydro-3-deoxy-D-arabino-heptonate 7-phosphate <=> 3-Dehydroquinate. 2-Dehydro-3-deoxy-D-arabino-heptonate 7-phosphate <=> 3-Dehydroquinate + Orthophosphate (R03083, EC 4.2.3.4). Catalysed by 3-dehydroquinate synthase: aroB (DSM2777_04870).
(3) 3-Dehydroquinate <=> 3-Dehydroshikimate. 3-Dehydroquinate <=> 3-Dehydroshikimate + H2O (R03084, EC 4.2.1.10). Catalysed by 3-dehydroquinate dehydratase II: DSM2777_05665.
(4) 3-Dehydroshikimate <=> Shikimate. Shikimate + NADP+ <=> 3-Dehydroshikimate + NADPH + H+ (R02413, EC 1.1.1.25). Catalysed by shikimate dehydrogenase: DSM2777_05340, DSM2777_21745.
(5) Shikimate <=> Shikimate 3-phosphate. ATP + Shikimate <=> ADP + Shikimate 3-phosphate (R02412, EC 2.7.1.71). Catalysed by shikimate kinase: aroK (DSM2777_04865).
(6) Shikimate 3-phosphate <=> 5-O-(1-Carboxyvinyl)-3-phosphoshikimate. Phosphoenolpyruvate + Shikimate 3-phosphate <=> Orthophosphate + 5-O-(1-Carboxyvinyl)-3-phosphoshikimate (R03460, EC 2.5.1.19). Catalysed by 3-phosphoshikimate 1-carboxyvinyltransferase: DSM2777_13530.
(7) 5-O-(1-Carboxyvinyl)-3-phosphoshikimate <=> Chorismate. 5-O-(1-Carboxyvinyl)-3-phosphoshikimate <=> Chorismate + Orthophosphate (R01714, EC 4.2.3.5). Catalysed by chorismate synthase: DSM2777_18380.

Tryptophan biosynthesis, chorismate => tryptophan (module M00023, complete in this genome):
(1) Chorismate <=> Anthranilate. Chorismate + Ammonia <=> Anthranilate + Pyruvate + H2O (R00985, EC 4.1.3.27). Catalysed by anthranilate synthase component I: DSM2777_15585; anthranilate synthase component II: DSM2777_15580. Alternatively: Chorismate + L-Glutamine <=> Anthranilate + Pyruvate + L-Glutamate (R00986, EC 4.1.3.27). Catalysed by anthranilate synthase component I: DSM2777_15585; anthranilate synthase component II: DSM2777_15580.
(2) Anthranilate <=> N-(5-Phospho-D-ribosyl)anthranilate. N-(5-Phospho-D-ribosyl)anthranilate + Diphosphate <=> Anthranilate + 5-Phospho-alpha-D-ribose 1-diphosphate (R01073, EC 2.4.2.18). Catalysed by anthranilate phosphoribosyltransferase: DSM2777_15575.
(3) N-(5-Phospho-D-ribosyl)anthranilate <=> 1-(2-Carboxyphenylamino)-1-deoxy-D-ribulose 5-phosphate (R03509, EC 5.3.1.24). Catalysed by indole-3-glycerol phosphate synthase / phosphoribosylanthranilate isomerase: DSM2777_15570.
(4) 1-(2-Carboxyphenylamino)-1-deoxy-D-ribulose 5-phosphate <=> Indoleglycerol phosphate. 1-(2-Carboxyphenylamino)-1-deoxy-D-ribulose 5-phosphate <=> Indoleglycerol phosphate + CO2 + H2O (R03508, EC 4.1.1.48). Catalysed by indole-3-glycerol phosphate synthase / phosphoribosylanthranilate isomerase: DSM2777_15570.
(5) Indoleglycerol phosphate <=> L-Tryptophan. L-Serine + Indoleglycerol phosphate <=> L-Tryptophan + D-Glyceraldehyde 3-phosphate + H2O (R02722, EC 4.2.1.20). Catalysed by tryptophan synthase alpha chain: DSM2777_15560; tryptophan synthase beta chain: DSM2777_15565.

Glyoxylate cycle (module M00012, complete in this genome):
(1) Acetyl-CoA + Oxaloacetate <=> Citrate. Citrate + CoA <=> Acetyl-CoA + H2O + Oxaloacetate (R00351, EC 2.3.3.1). Catalysed by citrate synthase: gltA (DSM2777_12115).
(2) Citrate <=> cis-Aconitate. Citrate <=> cis-Aconitate + H2O (R01325, EC 4.2.1.3). Catalysed by aconitate hydratase 2 / 2-methylisocitrate dehydratase: DSM2777_07375; aconitate hydratase A / 2-methylisocitrate dehydratase: DSM2777_15490.
(3) cis-Aconitate <=> Isocitrate. Isocitrate <=> cis-Aconitate + H2O (R01900, EC 4.2.1.3). Catalysed by aconitate hydratase 2 / 2-methylisocitrate dehydratase: DSM2777_07375; aconitate hydratase A / 2-methylisocitrate dehydratase: DSM2777_15490.
(4) Isocitrate <=> Glyoxylate. Isocitrate <=> Succinate + Glyoxylate (R00479, EC 4.1.3.1). Catalysed by isocitrate/methylisocitrate lyase: DSM2777_05395.
(5) Acetyl-CoA + Glyoxylate <=> (S)-Malate. (S)-Malate + CoA <=> Acetyl-CoA + H2O + Glyoxylate (R00472, EC 2.3.3.9). Catalysed by malate synthase: DSM2777_05390.
(6) (S)-Malate <=> Oxaloacetate. (S)-Malate + NAD+ <=> Oxaloacetate + NADH + H+ (R00342, EC 1.1.1.37). Catalysed by malate dehydrogenase: DSM2777_22950.

Threonine biosynthesis, aspartate => homoserine => threonine (module M00018, complete in this genome):
(1) L-Aspartate <=> 4-Phospho-L-aspartate. ATP + L-Aspartate <=> ADP + 4-Phospho-L-aspartate (R00480, EC 2.7.2.4). Catalysed by aspartate kinase: DSM2777_01540; bifunctional aspartokinase / homoserine dehydrogenase 1: thrA (DSM2777_06810); bifunctional aspartokinase / homoserine dehydrogenase 2: metL (DSM2777_03965).
(2) 4-Phospho-L-aspartate <=> L-Aspartate 4-semialdehyde. L-Aspartate 4-semialdehyde + Orthophosphate + NADP+ <=> 4-Phospho-L-aspartate + NADPH + H+ (R02291, EC 1.2.1.11). Catalysed by aspartate-semialdehyde dehydrogenase: DSM2777_04440.
(3) L-Aspartate 4-semialdehyde <=> L-Homoserine. L-Homoserine + NAD+ <=> L-Aspartate 4-semialdehyde + NADH + H+ (R01773, EC 1.1.1.3). Catalysed by bifunctional aspartokinase / homoserine dehydrogenase 1: thrA; bifunctional aspartokinase / homoserine dehydrogenase 2: metL. Alternatively: L-Homoserine + NADP+ <=> L-Aspartate 4-semialdehyde + NADPH + H+ (R01775, EC 1.1.1.3). Catalysed by bifunctional aspartokinase / homoserine dehydrogenase 1: thrA; bifunctional aspartokinase / homoserine dehydrogenase 2: metL.
(4) L-Homoserine <=> O-Phospho-L-homoserine. ATP + L-Homoserine <=> ADP + O-Phospho-L-homoserine (R01771, EC 2.7.1.39). Catalysed by homoserine kinase: DSM2777_06815.
(5) O-Phospho-L-homoserine <=> L-Threonine. O-Phospho-L-homoserine + H2O <=> L-Threonine + Orthophosphate (R01466, EC 4.2.3.1). Catalysed by threonine synthase: DSM2777_06820.

Pantothenate biosynthesis, valine/L-aspartate => pantothenate (module M00119, complete in this genome):
(1) L-Valine <=> 3-Methyl-2-oxobutanoic acid. Reaction R01214 (DSM2777_02390), as in step 5 of module M00019.
(2) 3-Methyl-2-oxobutanoic acid <=> 2-Dehydropantoate. 5,10-Methylenetetrahydrofolate + 3-Methyl-2-oxobutanoic acid + H2O <=> Tetrahydrofolate + 2-Dehydropantoate (R01226, EC 2.1.2.11). Catalysed by 3-methyl-2-oxobutanoate hydroxymethyltransferase: panB (DSM2777_07500).
(3) 2-Dehydropantoate <=> (R)-Pantoate. (R)-Pantoate + NADP+ <=> 2-Dehydropantoate + NADPH + H+ (R02472, EC 1.1.1.169). Catalysed by 2-dehydropantoate 2-reductase: DSM2777_10700, DSM2777_19685.
(4) New starting compound: L-Aspartate <=> beta-Alanine. L-Aspartate <=> beta-Alanine + CO2 (R00489, EC 4.1.1.11, 4.1.1.15). Catalysed by aspartate 1-decarboxylase: DSM2777_07490; glutamate decarboxylase: DSM2777_06325.
(5) (R)-Pantoate + beta-Alanine <=> Pantothenate. ATP + (R)-Pantoate + beta-Alanine <=> AMP + Diphosphate + Pantothenate (R02473, EC 6.3.2.1). Catalysed by pantoate--beta-alanine ligase: panC (DSM2777_07495).

Leucine biosynthesis, 2-oxoisovalerate => 2-oxoisocaproate (module M00432, complete in this genome):
(1) 3-Methyl-2-oxobutanoic acid + Acetyl-CoA <=> alpha-Isopropylmalate. alpha-Isopropylmalate + CoA <=> Acetyl-CoA + 3-Methyl-2-oxobutanoic acid + H2O (R01213, EC 2.3.3.13). Catalysed by 2-isopropylmalate synthase: DSM2777_07140.
(2) alpha-Isopropylmalate <=> (2R,3S)-3-Isopropylmalate. alpha-Isopropylmalate <=> 2-Isopropylmaleate + H2O (R03968, EC 4.2.1.33). Catalysed by 3-isopropylmalate/(R)-2-methylmalate dehydratase large subunit: DSM2777_07130; 3-isopropylmalate/(R)-2-methylmalate dehydratase small subunit: leuD (DSM2777_07125). Then: (2R,3S)-3-Isopropylmalate <=> 2-Isopropylmaleate + H2O (R04001, EC 4.2.1.33). Catalysed by 3-isopropylmalate/(R)-2-methylmalate dehydratase large subunit: DSM2777_07130; 3-isopropylmalate/(R)-2-methylmalate dehydratase small subunit: leuD.
(3) (2R,3S)-3-Isopropylmalate => 4-Methyl-2-oxopentanoate. (2R,3S)-3-Isopropylmalate + NAD+ <=> (2S)-2-Isopropyl-3-oxosuccinate + NADH + H+ (R04426, EC 1.1.1.85). Catalysed by 3-isopropylmalate dehydrogenase: DSM2777_07135. Then: 4-Methyl-2-oxopentanoate + CO2 <=> (2S)-2-Isopropyl-3-oxosuccinate (R01652). Non-enzymatic.
